One subsystem of AGORA2 Staphylococcus aureus B53639, a genome-scale metabolic model of Staphylococcus aureus B53639, version 2.01: 5 reactions and 4 genes.

reaction | equation | compartment | EC | gene rule | PMID
Propanoate:CoA ligase (AMP-forming) irreversible | ATP + H+ + Propionate => Propinol adenylate + Diphosphate | cytosol | - | U1E_RS12150 | -
Propinol Adenylate:Coa Ligase (AMP-Forming) Ec:6.2.1.17 Ec:6.2.1.1 | Propinol adenylate + CoA <=> AMP + H+ + Propanoyl-CoA | cytosol | 6.2.1.17 | U1E_RS12150 | -
ATP:(R)-Glycerate 3-Phosphotransferase Ec:2.7.1.31 | ATP + D-glycerate => 3-Phospho-D-glycerate + ADP + H+ | cytosol | 2.7.1.31 | U1E_RS15815 or U1E_RS07410 | -
Isocitrate:NADP+ Oxidoreductase (Decarboxylating) Ec:1.1.1.42 | Isocitrate + NADP+ <=> oxalatosuccinate(3-) + H+ + NADPH | cytosol | 1.1.1.42 | U1E_RS11960 | -
Oxalosuccinate:NADP+ Oxidoreductase (Decarboxylating) Ec:1.1.1.42 | oxalatosuccinate(3-) + H+ => 2-Oxoglutarate + CO2 | cytosol | 1.1.1.42 | U1E_RS11960 | -

Genes: U1E_RS11960, U1E_RS12150, U1E_RS15815, U1E_RS07410

Subsystem: Unassigned